A KEGG organism pathway
Organism: Cellulomonas sp. C5510 (Prokaryotes > Bacteria > Actinomycetota > Cellulomonas)
Derived from the reference map by orthology, which does not show that the pathway is active here.

Reactions:
  Dolichyl phosphate D-mannose + [Protein]-L-serine <=> Dolichyl phosphate + G13027 (R07620, EC 2.4.1.109). Catalysed by dolichyl-phosphate-mannose-protein mannosyltransferase: K5O09_03635.

Name of this pathway: Other types of O-glycan biosynthesis - Cellulomonas sp. C5510
KEGG pathway celc00514
Class: Metabolism > Glycan biosynthesis and metabolism

O-linked glycosylation is the attachment of monosaccharides to the hydroxyl groups of amino acids, mostly serine and threonine, and is found in eukaryotes, archaea and bacteria. O-glycans exhibit diverse types of modifications where the innermost monosaccharide is N-acetylgalactosamine (map00512), mannose in mammals (map00515), and others (this map) including N-acetylglucosamine, fucose, glucose, galactose, mannose in yeast and arabinose in plants.
